Sphingolipid metabolism in Homo sapiens
Subsystem of RECON1_biomass (MarindeMasLab/22123-computational-precision-medicine-course), a genome-scale metabolic model of Homo sapiens. It holds 79 reactions and 39 genes.
The model file names no subsystems; reactions are grouped by the subsystem or pathway that their identifiers have in BiGG, VMH, KEGG or MetaCyc, so a group may be only a fragment of its pathway.

reaction | equation | compartment | EC | gene rule | PMID
A4GALTc: Lactosylceramide 4-alpha-galactosyltransferase | Galactosyl glucosyl ceramide + UDPgalactose => H+ + Trihexosyl ceramide (homo sapiens) + UDP | cytosol | - | A4GALT | -
B3GNT38g: UDP-GlcNAc:betaGal beta-1,3-N-acetylglucosaminyltransferase 3, Golgi apparatus | Galactocerebroside (homo sapiens) + UDPgalactose => Digalactosylceramide + H+ + UDP | golgi apparatus | - | B3GNT3 | -
GAL3ST12: Galactosylceramide sulfotransferase | Digalactosylceramide + 3'-Phosphoadenylyl sulfate => Digalactosylceramidesulfate + H+ + Adenosine 3',5'-bisphosphate | golgi apparatus | 2.8.2.11 | GAL3ST1 | -
B3GNT39g: UDP-GlcNAc:betaGal beta-1,3-N-acetylglucosaminyltransferase 3, Golgi apparatus | Glucocerebroside (homo sapiens) + UDPgalactose => Galactosyl glucosyl ceramide + H+ + UDP | golgi apparatus | - | B3GNT3 | -
A4GALTg: Lactosylceramide 4-alpha-galactosyltransferase | Galactosyl glucosyl ceramide + UDPgalactose => H+ + Trihexosyl ceramide (homo sapiens) + UDP | golgi apparatus | - | A4GALT | -
B3GALT3g: Beta-1,3-galactosyltransferase 3 | Trihexosyl ceramide (homo sapiens) + UDP-N-acetyl-D-galactosamine => Globoside (homo sapiens) + H+ + UDP | golgi apparatus | - | B3GALNT1 or B3GALNT1 or B3GALNT1 or B3GALNT1 | -
B3GALT5g: Beta-1,3-galactosyltransferase 5 | Globoside (homo sapiens) + UDPgalactose => Galactosylgloboside (homo sapiens) + H+ + UDP | golgi apparatus | - | B3GALT5 or B3GALT5 or B3GALT5 or B3GALT5 or B3GALT5 | -
B3GNT34g: UDP-GlcNAc:betaGal beta-1,3-N-acetylglucosaminyltransferase 3, Golgi apparatus | Galactosylgloboside (homo sapiens) + UDP-N-acetyl-D-glucosamine => GlcNAc-Gal globoside (homo sapiens) + H+ + UDP | golgi apparatus | - | B3GNT3 | -
B3GNT35g: UDP-GlcNAc:betaGal beta-1,3-N-acetylglucosaminyltransferase 3, Golgi apparatus | GlcNAc-Gal globoside (homo sapiens) + UDPgalactose => Gal-GlcNAc-Gal globoside (homo sapiens) + H+ + UDP | golgi apparatus | - | B3GNT3 | -
FUT11g: Galactoside 2-alpha-L-fucosyltransferase 1 | Galactosylgloboside (homo sapiens) + GDP-L-fucose => Fucosyl galactosylgloboside (homo sapiens) + GDP + H+ | golgi apparatus | - | FUT1 | -
SIAT4Bg: Beta-galactoside alpha-2,3-sialyltransferase, Golgi apparatus | CMP-N-acetylneuraminate + Galactosylgloboside (homo sapiens) => Sialyl galactosylgloboside (homo sapiens) + CMP + H+ | golgi apparatus | - | ST3GAL2 | -
ST6GALNAC21: Alpha-N-acetylgalactosaminide alpha-2,6-sialyltransferase 2 | Sialyl galactosylgloboside (homo sapiens) + CMP-N-acetylneuraminate => Sialyl (1,3) sialyl (2,6) galactosylgloboside (homo sapiens) + CMP + H+ | golgi apparatus | - | ST6GALNAC2 | -
ST6GALNAC22: Alpha-N-acetylgalactosaminide alpha-2,6-sialyltransferase 2 | Sialyl galactosylgloboside (homo sapiens) + CMP-N-acetylneuraminate => Sialyl (2,3) sialyl (2,6) galactosylgloboside (homo sapiens) + CMP + H+ | golgi apparatus | - | ST6GALNAC2 | -
ST8SIA11: Beta-galactoside alpha-2,3-sialyltransferase | Sialyl galactosylgloboside (homo sapiens) + CMP-N-acetylneuraminate => Disialyl galactosylgloboside (homo sapiens) + CMP + H+ | golgi apparatus | - | ST8SIA1 | -
B3GNT36g: UDP-GlcNAc:betaGal beta-1,3-N-acetylglucosaminyltransferase 3, Golgi apparatus | N-Acetyl-D-galactosamine + Globoside (homo sapiens) => Beta GalNAc globoside (homo sapiens) + H2O | golgi apparatus | - | B3GNT3 | -
GBGT1: Globoside alpha-1,3-N-acetylgalactosaminyltransferase 1 | Globoside (homo sapiens) + UDP-N-acetyl-D-galactosamine => Alpha GalNAc globoside (homo sapiens) + H+ + UDP | golgi apparatus | - | GBGT1 | -
B3GNT31g: UDP-GlcNAc:betaGal beta-1,3-N-acetylglucosaminyltransferase 3, Golgi apparatus | Trihexosyl ceramide (homo sapiens) + UDPgalactose => Gal-Gal-Gal-Glc-Cer (homo sapiens) + H+ + UDP | golgi apparatus | - | B3GNT3 | -
B3GNT32g: UDP-GlcNAc:betaGal beta-1,3-N-acetylglucosaminyltransferase 3, Golgi apparatus | Gal-Gal-Gal-Glc-Cer (homo sapiens) + UDPgalactose => Gal-Gal-Gal-Gal-Glc-Cer (homo sapiens) + H+ + UDP | golgi apparatus | - | B3GNT3 | -
B3GNT33g: UDP-GlcNAc:betaGal beta-1,3-N-acetylglucosaminyltransferase 3, Golgi apparatus | Gal-Gal-Gal-Gal-Glc-Cer (homo sapiens) + UDPgalactose => Gal-Gal-Gal-Gal-Gal-Glc-Cer (homo sapiens) + H+ + UDP | golgi apparatus | - | B3GNT3 | -
GALGT1: Beta-1,4 N-acetylgalactosaminyltransferase | Galactosyl glucosyl ceramide + UDP-N-acetyl-D-galactosamine => GA2 (homo sapiens) + H+ + UDP | golgi apparatus | - | B4GALNT1 | -
B3GALT41g: Beta-1,3-galactosyltransferase 4 | GA2 (homo sapiens) + UDPgalactose => GA1 (homo sapiens) + H+ + UDP | golgi apparatus | - | B3GALT4 | -
ST3GAL21g: CMP-N-acetylneuraminate-beta-galactosamide-alpha-2,3-sialyltransferase, Golgi apparatus | CMP-N-acetylneuraminate + GA1 (homo sapiens) => CMP + GM1b (homo sapiens) + H+ | golgi apparatus | - | ST3GAL2 | -
ST6GALNAC31: Alpha-N-acetylgalactosaminide alpha-2,6-sialyltransferase 3 | CMP-N-acetylneuraminate + GM1b (homo sapiens) => CMP + GD1a (homo sapiens) + H+ | golgi apparatus | - | ST6GALNAC6 or ST6GALNAC5 or ST6GALNAC3 | -
ST6GALNAC25: Alpha-N-acetylgalactosaminide alpha-2,6-sialyltransferase 2 | CMP-N-acetylneuraminate + GD1a (homo sapiens) => CMP + GT1aalpha (homo sapiens) + H+ | golgi apparatus | - | ST6GALNAC2 | -
ST6GALNAC26: Alpha-N-acetylgalactosaminide alpha-2,6-sialyltransferase 2 | CMP-N-acetylneuraminate + GT1aalpha (homo sapiens) => CMP + GQ1balpha (homo sapiens) + H+ | golgi apparatus | - | ST6GALNAC2 | -
ST8SIA54g: Beta-galactoside alpha-2,3-sialyltransferase | CMP-N-acetylneuraminate + GM1b (homo sapiens) => CMP + GD1c (homo sapiens) + H+ | golgi apparatus | - | ST8SIA5 | -
ST6GALNAC23: Alpha-N-acetylgalactosaminide alpha-2,6-sialyltransferase 2 | CMP-N-acetylneuraminate + GA2 (homo sapiens) => CMP + GM2alpha (homo sapiens) + H+ | golgi apparatus | - | ST6GALNAC2 | -
B3GNT37g: UDP-GlcNAc:betaGal beta-1,3-N-acetylglucosaminyltransferase 3, Golgi apparatus | GM2alpha (homo sapiens) + UDPgalactose => GM1alpha (homo sapiens) + H+ + UDP | golgi apparatus | - | B3GNT3 | -
ST6GALNAC24: Alpha-N-acetylgalactosaminide alpha-2,6-sialyltransferase 2 | CMP-N-acetylneuraminate + GM1alpha (homo sapiens) => CMP + GD1beta (homo sapiens) + H+ | golgi apparatus | - | ST6GALNAC2 | -
SIAT9g: Lactosylceramide alpha-2,3-sialyltransferase, Golgi apparatus | CMP-N-acetylneuraminate + Galactosyl glucosyl ceramide => CMP + Ganglioside GM3 (homo sapiens) + H+ | golgi apparatus | - | ST3GAL5 | -
GALGT2: Beta-1,4 N-acetylgalactosaminyltransferase | Ganglioside GM3 (homo sapiens) + UDP-N-acetyl-D-galactosamine => Ganglioside GM2 (homo sapiens) + H+ + UDP | golgi apparatus | - | B4GALNT1 | -
B3GALT42g: Beta-1,3-galactosyltransferase 4 | Ganglioside GM2 (homo sapiens) + UDPgalactose => Ganglioside GM1 (homo sapiens) + H+ + UDP | golgi apparatus | - | B3GALT4 | -
ST3GAL22g: CMP-N-acetylneuraminate-beta-galactosamide-alpha-2,3-sialyltransferase, Golgi apparatus | CMP-N-acetylneuraminate + Ganglioside GM1 (homo sapiens) => CMP + GD1a (homo sapiens) + H+ | golgi apparatus | - | ST3GAL2 | -
ST6GALNAC61: Sialytransferase 7 ((alpha-N-acetylneuraminyl 2,3-betagalactosyl-1,3)-N-acetyl galactosaminide alpha-2,6-sialytransferase) F | CMP-N-acetylneuraminate + GD1a (homo sapiens) => CMP + GT1aalpha (homo sapiens) + H+ | golgi apparatus | - | ST6GALNAC6 | -
ST8SIA53g: Beta-galactoside alpha-2,3-sialyltransferase | CMP-N-acetylneuraminate + GD1a (homo sapiens) => CMP + GT1a (homo sapiens) + H+ | golgi apparatus | - | ST8SIA5 | -
ST8SIA12: Beta-galactoside alpha-2,3-sialyltransferase | CMP-N-acetylneuraminate + Ganglioside GM3 (homo sapiens) => CMP + GD3 (homo sapiens) + H+ | golgi apparatus | - | ST8SIA1 | -
GALGT3: Beta-1,4 N-acetylgalactosaminyltransferase | GD3 (homo sapiens) + UDP-N-acetyl-D-galactosamine => GD2 (homo sapiens) + H+ + UDP | golgi apparatus | - | B4GALNT1 | -
B3GALT43g: Beta-1,3-galactosyltransferase 4 | GD2 (homo sapiens) + UDPgalactose => GD1b (homo sapiens) + H+ + UDP | golgi apparatus | - | B3GALT4 | -
ST3GAL23g: CMP-N-acetylneuraminate-beta-galactosamide-alpha-2,3-sialyltransferase, Golgi apparatus | CMP-N-acetylneuraminate + GD1b (homo sapiens) => CMP + GT1b (homo sapiens) + H+ | golgi apparatus | - | ST3GAL2 | -
ST6GALNAC62: Sialytransferase 7 ((alpha-N-acetylneuraminyl 2,3-betagalactosyl-1,3)-N-acetyl galactosaminide alpha-2,6-sialytransferase) F | CMP-N-acetylneuraminate + GT1b (homo sapiens) => CMP + GQ1balpha (homo sapiens) + H+ | golgi apparatus | - | ST6GALNAC6 | -
ST8SIA52g: Beta-galactoside alpha-2,3-sialyltransferase | CMP-N-acetylneuraminate + GT1b (homo sapiens) => CMP + GQ1b (homo sapiens) + H+ | golgi apparatus | - | ST8SIA5 | -
GAO1g: Ganglioside O-acetylation | Acetyl-CoA + GD3 (homo sapiens) => CoA + 9-O-Acetylated GD3 (homo sapiens) | golgi apparatus | - | SLC33A1 | -
ST8SIA51g: Beta-galactoside alpha-2,3-sialyltransferase | CMP-N-acetylneuraminate + GD3 (homo sapiens) => CMP + GT3 (homo sapiens) + H+ | golgi apparatus | - | ST8SIA5 | -
GAO2g: Ganglioside O-acetylation | Acetyl-CoA + GT3 (homo sapiens) => CoA + 9-O-Acetylated GT3 (homo sapiens) | golgi apparatus | - | SLC33A1 | -
GALGT4: Beta-1,4 N-acetylgalactosaminyltransferase | GT3 (homo sapiens) + UDP-N-acetyl-D-galactosamine => GT2 (homo sapiens) + H+ + UDP | golgi apparatus | - | B4GALNT1 | -
B3GALT44g: Beta-1,3-galactosyltransferase 4 | GT2 (homo sapiens) + UDPgalactose => GT1c (homo sapiens) + H+ + UDP | golgi apparatus | - | B3GALT4 | -
ST6GALNAC27: Alpha-N-acetylgalactosaminide alpha-2,6-sialyltransferase 2 | CMP-N-acetylneuraminate + GT1c (homo sapiens) => CMP + GQ1c (homo sapiens) + H+ | golgi apparatus | - | ST6GALNAC2 | -
ST6GALNAC28: Alpha-N-acetylgalactosaminide alpha-2,6-sialyltransferase 2 | CMP-N-acetylneuraminate + GQ1c (homo sapiens) => CMP + GP1c (homo sapiens) + H+ | golgi apparatus | - | ST6GALNAC2 | -
ST8SIA55g: Beta-galactoside alpha-2,3-sialyltransferase | CMP-N-acetylneuraminate + GQ1c (homo sapiens) => CMP + GP1c alpha (homo sapiens) + H+ | golgi apparatus | - | ST8SIA5 | -
ARSA: Arylsulfatase A | H2O + Sulfatide galactocerebroside (homo sapiens) => Galactocerebroside (homo sapiens) + H+ + Sulfate | lysosome | - | ARSA | -
GALC: Galactocerebrosidase | Galactocerebroside (homo sapiens) + H2O => Ceramide (homo sapiens) + D-Galactose | lysosome | - | GALC | -
ASAH1: N-acylsphingosine amidohydrolase | Ceramide (homo sapiens) + H2O => Rtotal c + Sphingosine cytosol | lysosome | - | ASAH1 or ASAH1 | -
GBA: Glucosylceramidase | Glucocerebroside (homo sapiens) + H2O => Ceramide (homo sapiens) + D-Glucose | cytosol | - | GBA1 or GBA1 or GBA1 or GBA1 or GBA1 | -
CERK: Ceramide kinase | ATP + Ceramide (homo sapiens) => ADP + Ceramide 1-phosphate + H+ | cytosol | - | CERK or CERK | -
SMS: Sphingomyelin synthase (homo sapiens) | Ceramide (homo sapiens) + Phosphatidylcholine (homo sapiens) => Diacylglycerol (homo sapiens) + Sphingomyelin (homo sapiens) | cytosol | - | SGMS1 | -
SPHMDAc: Sphingomyelin deacylase | H2O + Sphingomyelin (homo sapiens) => Rtotal c + Sphingosylphosphorylcholine (homo sapiens) | cytosol | - | - | -
SMPD4: Sphingomyelinase | H2O + Sphingosylphosphorylcholine (homo sapiens) => Choline phosphate + H+ + Sphingosine cytosol | cytosol | - | - | -
SPHK21c: Sphingosine kinase | ATP + Sphingosine cytosol => ADP + H+ + Sphingosine 1-phosphate | cytosol | 2.7.1.91 | SPHK2 | -
GAO1: Ganglioside O-acetylation | Acetyl-CoA + GD3 (homo sapiens) => CoA + 9-O-Acetylated GD3 (homo sapiens) | cytosol | - | SLC33A1 | -
GAO2: Ganglioside O-acetylation | Acetyl-CoA + GT3 (homo sapiens) => CoA + 9-O-Acetylated GT3 (homo sapiens) | cytosol | - | SLC33A1 | -
GLAl: Galactosidase, alpha | Digalactosylceramide + H2O => D-Galactose + Galactocerebroside (homo sapiens) | lysosome | - | GLA | -
GLB1: Beta-galactosidase | Galactosyl glucosyl ceramide + H2O => D-Galactose + Glucocerebroside (homo sapiens) | lysosome | - | (GALNS and NEU1 and GLB1 and CTSA) or (CTSA and GLB1) | -
GBAl: Glucosylceramidase | Glucocerebroside (homo sapiens) + H2O => Ceramide (homo sapiens) + D-Glucose | lysosome | - | GBA1 or GBA1 or GBA1 or GBA1 or GBA1 | -
GAL3ST11: Galactosylceramide sulfotransferase | Galactocerebroside (homo sapiens) + 3'-Phosphoadenylyl sulfate => H+ + Adenosine 3',5'-bisphosphate + Sulfatide galactocerebroside (homo sapiens) | golgi apparatus | - | GAL3ST1 | -
NAGAly: N-acetylgalactosaminidase, alpha- | Alpha GalNAc globoside (homo sapiens) + H+ + UDP => Globoside (homo sapiens) + UDP-N-acetyl-D-galactosamine | lysosome | - | NAGA | -
NAGAlby: N-acetylgalactosaminidase, beta- | Beta GalNAc globoside (homo sapiens) + H+ + UDP => Globoside (homo sapiens) + UDP-N-acetyl-D-galactosamine | lysosome | - | - | -
SERPT: Serine C palmitoyltransferase | H+ + Palmitoyl-CoA (n-C16:0CoA) + L-Serine => 3 Dehydrosphinganine + CO2 + CoA | cytosol | 2.3.1.50 | SPTLC2 and SPTLC1 | -
3DSPHR: 3 Dehydrosphinganine reductase | 3 Dehydrosphinganine + H+ + NADPH => NADP+ + Sphinganine | cytosol | 1.1.1.102 | KDSR | -
DSAT: Dihydrosphingosine N-acyltransferase | Rtotalcoa c + Sphinganine => CoA + Dihydroceramide (homo sapiens) + H+ | cytosol | - | - | -
DHCRD1: Dihydroceramide desaturase | Dihydroceramide (homo sapiens) + NADP+ => Ceramide (homo sapiens) + H+ + NADPH | cytosol | - | DEGS1 or DEGS1 | -
DHCRD2: Dihydroceramide desaturase | Dihydroceramide (homo sapiens) + FAD => Ceramide (homo sapiens) + FADH2 | cytosol | - | DEGS1 or DEGS1 | -
SLCBK1: Sphingolipid long chain base kinase  sphinganine | ATP + Sphinganine => ADP + H+ + Sphinganine 1 phosphate | cytosol | 2.7.1.91 | SPHK2 | -
SGPL11r: Sphingosine-1-phosphate lyase 1 | Sphinganine 1 phosphate => Ethanolamine phosphate + Hexadecanal | endoplasmic reticulum | 4.1.2.27 | SGPL1 | -
SGPL12r: Sphingosine-1-phosphate lyase | H2O + Sphingosine 1-phosphate => Ethanolamine phosphate + H+ + Hexadecanoate (n-C16:0) | endoplasmic reticulum | - | SGPL1 | -
SBPP1er: Sphingoid base phosphate phosphatase  sphinganine 1 phosphatase   endoplasmic reticulum | H2O + Sphinganine 1 phosphate => Phosphate + Sphinganine | endoplasmic reticulum | 3.1.3.4, 3.1.3.- | SGPP1 | -
SBPP3er: Sphingoid base-phosphate phosphatase (sphinganine 1-phosphatase), endoplasmic reticulum | H2O + Sphingosine 1-phosphate => Phosphate + Sphingosine cytosol | endoplasmic reticulum | 3.1.3.4 | SGPP1 | -
SMPD3g: Sphingomyelin phosphodiesterase 3, neutral membrane (neutral sphingomyelinase II) | H2O + Sphingomyelin (homo sapiens) => Choline phosphate + Ceramide (homo sapiens) + H+ | golgi apparatus | - | SMPD3 or SMPD3 | -
SMPD3l: Sphingomyelin phosphodiesterase 3, neutral membrane (neutral sphingomyelinase II) | H2O + Sphingomyelin (homo sapiens) => Choline phosphate + Ceramide (homo sapiens) + H+ | lysosome | - | SMPD3 or SMPD3 | -
UGCG: Ceramide glucosyltransferase | Ceramide (homo sapiens) + UDPglucose => Glucocerebroside (homo sapiens) + H+ + UDP | endoplasmic reticulum | - | UGCG | -